# Cardiolipin Biosynthesis CL(a-13:0/a-15:0/a-15:0/i-12:0)[rac] (SMP0359735)

Organism: Homo sapiens
Category: Metabolite Pathway / Metabolic

## Description
Cardiolipin (CL) is an important component of the inner mitochondrial membrane where it constitutes about 20% of the total lipid composition. It is essential for the optimal function of numerous enzymes that are involved in mitochondrial energy metabolism (Wikipedia). Cardiolipin biosynthesis occurs mainly in the mitochondria, but there also exists an alternative synthesis route for CDP-diacylglycerol that takes place in the endoplasmic reticulum. This second route may supplement this pathway. All membrane-localized enzymes are coloured dark green in the image. First, dihydroxyacetone phosphate (or glycerone phosphate) from glycolysis is used by the cytosolic enzyme glycerol-3-phosphate dehydrogenase [NAD(+)] to synthesize sn-glycerol 3-phosphate. Second, the mitochondrial outer membrane enzyme glycerol-3-phosphate acyltransferase esterifies an acyl-group to the sn-1 position of sn-glycerol 3-phosphate to form 1-acyl-sn-glycerol 3-phosphate (lysophosphatidic acid or LPA). Third, the enzyme 1-acyl-sn-glycerol-3-phosphate acyltransferase converts LPA into phosphatidic acid (PA or 1,2-diacyl-sn-glycerol 3-phosphate) by esterifying an acyl-group to the sn-2 position of the glycerol backbone. PA is then transferred to the inner mitochondrial membrane to continue cardiolipin synthesis. Fourth, magnesium-dependent phosphatidate cytidylyltransferase catalyzes the conversion of PA into CDP-diacylglycerol. Fifth, CDP-diacylglycerol--glycerol-3-phosphate 3-phosphatidyltransferase synthesizes phosphatidylglycerophosphate (PGP). Sixth, phosphatidylglycerophosphatase and protein-tyrosine phosphatase dephosphorylates PGP to form phosphatidylglycerol (PG). Last, cardiolipin synthase catalyzes the synthesis of cardiolipin by transferring a phosphatidyl group from a second CDP-diacylglycerol to PG. It requires a divalent metal cation cofactor.

## Reactions among these elements
1. Dihydroxyacetone phosphate + NADH => Glycerol 3-phosphate + NAD; catalyst: Glycerol-3-phosphate dehydrogenase [NAD(+)], cytoplasmic (GPD1)
2. Anteisotridecanoyl-CoA + Glycerol 3-phosphate => Coenzyme A + LysoPA(a-13:0/0:0); catalyst: Glycerol-3-phosphate acyltransferase (GPAM)
3. LysoPA(a-13:0/0:0) + Anteisopentadecanoyl-CoA => PA(a-13:0/a-15:0) + Coenzyme A; catalyst: 1-Acyl-sn-glycerol-3-phosphate acyltransferase epsilon (AGPAT5)
4. Cytidine triphosphate + PA(a-13:0/a-15:0) => Pyrophosphate + CDP-DG(a-13:0/a-15:0); catalyst: Phosphatidate cytidylyltransferase 2 (CDS2)
5. CDP-DG(a-13:0/a-15:0) + Glycerol 3-phosphate => PGP(a-13:0/a-15:0) + Cytidine monophosphate; catalyst: CDP-diacylglycerol--glycerol-3-phosphate 3-phosphatidyltransferase, mitochondrial (PGS1)

## Proteins
Glycerol-3-phosphate dehydrogenase [NAD(+)], cytoplasmic (GPD1, P21695); 1-Acyl-sn-glycerol-3-phosphate acyltransferase epsilon (AGPAT5, Q9NUQ2); Phosphatidate cytidylyltransferase 2 (CDS2, O95674); CDP-diacylglycerol--glycerol-3-phosphate 3-phosphatidyltransferase, mitochondrial (PGS1, Q32NB8); Phosphatidylglycerophosphatase and protein-tyrosine phosphatase 1 (PTPMT1, Q8WUK0); Cardiolipin synthase (CRLS1, Q9UJA2); Glycerol-3-phosphate acyltransferase

## Genes in the diagram
GPAM

## Metabolites
Anteisopentadecanoyl-CoA; Anteisotridecanoyl-CoA; CDP-DG(a-13:0/a-15:0); CDP-DG(a-15:0/i-12:0); Coenzyme A; Cytidine monophosphate; Cytidine triphosphate; Dihydroxyacetone phosphate; Glycerol 3-phosphate; Hydrogen Ion; LysoPA(a-13:0/0:0); NAD; NADH; PA(a-13:0/a-15:0); PG(16:0/16:0); PGP(a-13:0/a-15:0); Phosphate; Pyrophosphate; Water

## References
PMID 16678169, PMID 21173190, PMID 22409430, PMID 18238778, PMID 16460752, PMID 24549054, PMID 7772607, PMID 14702039, PMID 17974005